Carbohydrates and related molecules in an organism or community that the file does not name
Subsystem of B2M17 (sirno/niche_expansion_data), a genome-scale metabolic model of an organism or community that the file does not name. It holds 3 reactions and 1 gene.
The model file names no subsystems; reactions are grouped by the subsystem or pathway that their identifiers have in BiGG, VMH, KEGG or MetaCyc, so a group may be only a fragment of its pathway.

- H2O + Formamide → Formate + Ammonium in the cytosol. FORAMD (EC 3.5.1.49), no gene assigned.
- 2-Methylcitrate ⇌ Methylisocitrate in the cytosol. Methyl cis aconitase, no gene assigned.
- Beta D glucose 6 phosphate ⇌ Beta D Glucose 1 phosphate in the cytosol. B phosphoglucomutase (EC 5.4.2.6), encoded by SEED_fig_6666666_304719_peg_2410.